# Cyanoamino acid metabolism - Synechococcus sp. SynAce01
KEGG pathway syny00460
Organism: Synechococcus sp. SynAce01 (Prokaryotes > Bacteria > Cyanobacteriota > Synechococcus)
Derived from the reference map by orthology, which does not show that the pathway is active here.
Class: Metabolism > Metabolism of other amino acids

Reactions:
- Formamide => Ammonia. Formamide + H2O <=> Formate + Ammonia (R00524, EC 3.5.1.49). Catalysed by formamidase: BM449_06975.
- L-Asparagine => L-Aspartate. L-Asparagine + H2O <=> L-Aspartate + Ammonia (R00485, EC 3.5.1.1). Catalysed by L-asparaginase: BM449_02455.
- 3-Cyano-L-alanine => gamma-Glutamyl-beta-cyanoalanine. 3-Cyano-L-alanine + L-Glutamate <=> gamma-Glutamyl-beta-cyanoalanine + H2O (R03970, EC 2.3.2.2). Catalysed by gamma-glutamyltranspeptidase / glutathione hydrolase: BM449_11110.
- 3-Aminopropiononitrile => gamma-Glutamyl-beta-aminopropiononitrile. 3-Aminopropiononitrile + L-Glutamate <=> gamma-Glutamyl-beta-aminopropiononitrile + H2O (R03971, EC 2.3.2.2). Catalysed by gamma-glutamyltranspeptidase / glutathione hydrolase: BM449_11110.
- Dhurrin => (S)-4-Hydroxymandelonitrile. Dhurrin + H2O <=> (S)-4-Hydroxymandelonitrile + beta-D-Glucose (R10035, EC 3.2.1.21). Catalysed by beta-glucosidase: BM449_04210.
- Glycine <=> L-Serine. 5,10-Methylenetetrahydrofolate + Glycine + H2O <=> Tetrahydrofolate + L-Serine (R00945, EC 2.1.2.1). Catalysed by glycine hydroxymethyltransferase: glyA (BM449_07960).
- Prunasin => Mandelonitrile. Prunasin + H2O <=> Mandelonitrile + D-Glucose (R02558, EC 3.2.1.21). Catalysed by beta-glucosidase: BM449_04210.
- Amygdalin => Prunasin. Prunasin + D-Glucose <=> Amygdalin + H2O (R02985, EC 3.2.1.21). Catalysed by beta-glucosidase: BM449_04210.
- Lotaustralin => (2R)-2-Hydroxy-2-methylbutanenitrile. Lotaustralin + H2O <=> (2R)-2-Hydroxy-2-methylbutanenitrile + beta-D-Glucose (R10039, EC 3.2.1.21). Catalysed by beta-glucosidase: BM449_04210.
- Linamarin => Acetone cyanohydrin. Linamarin + H2O <=> Acetone cyanohydrin + beta-D-Glucose (R10040, EC 3.2.1.21). Catalysed by beta-glucosidase: BM449_04210.

Compounds on the reference map, across all species:
Ammonia; Glycine; L-Aspartate; L-Serine; L-Phenylalanine; L-Tyrosine; L-Cysteine; L-Asparagine; L-Valine; Glutamate; L-Isoleucine; Formamide; Mandelonitrile; Prunasin; Hydrogen cyanide; Alanine; Linamarin; 3-Cyano-L-alanine; Acetone cyanohydrin; N-Hydroxy-L-tyrosine; (E)-2-Methylpropanal oxime; (S)-4-Hydroxymandelonitrile; (E)-4-Hydroxyphenylacetaldoxime; Dhurrin; 3-Aminopropiononitrile; gamma-Glutamyl-beta-cyanoalanine; alpha-Aminopropiononitrile; gamma-Amino-gamma-cyanobutanoate; gamma-Glutamyl-beta-aminopropiononitrile; Amygdalin; Lotaustralin; N,N-Dihydroxy-L-tyrosine; Phenylacetonitrile; (Z)-Phenylacetaldehyde oxime; (2R)-2-Hydroxy-2-methylbutanenitrile; (E)-2-Methylbutanal oxime; N-Hydroxy-L-phenylalanine; (E)-Phenylacetaldoxime; N,N-Dihydroxy-L-phenylalanine; N-Hydroxy-L-isoleucine; N,N-Dihydroxy-L-isoleucine; (Z)-2-Methylbutanal oxime; N-Hydroxy-L-valine; N,N-Dihydroxy-L-valine; (Z)-2-Methylpropanal oxime

Related pathways:
- Alanine, aspartate and glutamate metabolism; Glycine, serine and threonine metabolism; Cysteine and methionine metabolism; Valine, leucine and isoleucine biosynthesis; Tyrosine metabolism; Phenylalanine metabolism; beta-Alanine metabolism; Selenocompound metabolism; D-Amino acid metabolism; Glutathione metabolism; Nitrogen metabolism
